One subsystem of Genome-scale model of Yarrowia lipolytica W29 (yhong075-sketch/iyali26_gem), a genome-scale metabolic model of Yarrowia lipolytica: 12 reactions and 11 genes.

1. D-fructose 1-phosphate D-glyceraldehyde-3-phosphate-lyase, EC 4.1.2.13, 4.1.2.19
   D-fructose 1-phosphate <-> D-glyceraldehyde + dihydroxyacetone phosphate + 2 H+_p+1  (cytoplasm)
   Genes: COBRAProtein267 [YALI1E30886g]
   MetaNetX MNXR153522

2. fructose-2,6-bisphosphate 2-phosphatase, EC 3.1.3.46
   H2O + beta-D-fructose 2,6-bisphosphate + 2 H+_p+1 -> phosphate + D-fructose 6-phosphate  (cytoplasm)
   Genes: YALI1_E20885g [YALI1E20885g]
   Rhea 17289, 17290; KEGG R00763, R02731; MetaNetX MNXR147048

3. 6-phosphofructo-2-kinase, EC 2.7.1.105
   ATP + D-fructose 6-phosphate -> 2 H+_p+1 + ADP + beta-D-fructose 2,6-bisphosphate  (cytoplasm)
   Genes: YALI1_F35542g [YALI1F35542g] or YALI1_D26610g [YALI1D26610g]
   Rhea 15653, 15654; KEGG R02732, R13202; MetaNetX MNXR145944

4. mannose-6-phosphate isomerase, EC 5.3.1.8
   D-mannose 6-phosphate <-> D-fructose 6-phosphate + 2 H+_p+1  (cytoplasm)
   Genes: YALI1_B23834g [YALI1B23834g]
   Rhea 12356, 12357; KEGG R00772, R01819; MetaNetX MNXR191977

5. mannitol dehydrogenase, EC 1.1.1.138
   NADP(+)_C21H28N7O17P3 + D-mannitol <-> H+_p+1 + NADPH + D-fructose  (cytoplasm)
   Genes: COBRAProtein951 [YALI1B21134g]
   Rhea 16765, 16766; KEGG R00870; MetaNetX MNXR197808

6. hexokinase (D-fructose:ATP), EC 2.7.1.1, 2.7.1.4
   ATP + D-fructose -> 2 H+_p+1 + ADP + D-fructose 6-phosphate  (cytoplasm)
   Genes: COBRAProtein414 [YALI1B29133g]
   KEGG R03920; MetaNetX MNXR145194

7. D-sorbitol dehydrogenase (D-fructose producing), EC 1.1.1.14
   NAD + D-glucitol -> NADH + D-fructose  (cytoplasm)
   Genes: COBRAProtein140 [YALI1E15452g]

8. hexokinase (D-mannose:ATP), EC 2.7.1.1, 2.7.1.2, 2.7.1.4, 2.7.1.60, 2.7.1.55, 2.7.1.7
   ATP + D-mannose -> ADP + D-mannose 6-phosphate  (cytoplasm)
   Genes: COBRAProtein414 [YALI1B29133g]
   Rhea 11028, 11029; KEGG R01326; MetaNetX MNXR152967

9. phosphomannomutase, EC 5.4.2.8
   D-mannose 1-phosphate <-> D-mannose 6-phosphate  (cytoplasm)
   Genes: YALI1_D16290g [YALI1D16290g]
   Rhea 11140, 11141; KEGG R01818; MetaNetX MNXR145703

10. L-sorbitol dehydrogenase (L-sorbose-producing), EC 1.1.1.289
   NAD + L-glucitol -> NADH + L-sorbose  (cytoplasm)
   Genes: COBRAProtein140 [YALI1E15452g]
   MetaNetX MNXR146386

11. mannose-1-phosphate guanylyltransferase, EC 2.7.7.13
   GTP + D-mannose 1-phosphate -> 2 H+_p+1 + diphosphate + GDP-alpha-D-mannose  (cytoplasm)
   Genes: COBRAProtein485 [YALI1C08702g] or COBRAProtein486 [YALI1E18171g]
   MetaNetX MNXR206053

12. Dihydroxyacetone kinase, EC 2.7.1.29
   ATP + Dihydroxy-Acetone -> 2 H+_p+1 + ADP + dihydroxyacetone phosphate  (cytoplasm)
   Rhea 15773, 15774; KEGG R01011; MetaNetX MNXR97361

Subsystem: Fructose and mannose metabolism